blankName (saracardoso/Metabolic_Models), a genome-scale metabolic model of Homo sapiens: subsystems with one or two reactions

1. MAR02288, EC 1.14.19.1
   H+ + heptadecanoyl-CoA + NADPH + O2 → (10Z)-heptadecenoyl-CoA + 2 H2O + NADP+  (cytosol)
   Genes: SCD or SCD5
2. MAR02289, EC 1.14.19.1
   H+ + heptadecanoyl-CoA + NADPH + O2 → 9-heptadecenoyl-CoA + 2 H2O + NADP+  (cytosol)
   Genes: SCD or SCD5
Subsystem: Fatty acid desaturation (odd-chain)

1. MAR06397, EC 1.8.1.4
   H+ + lipoic acid + NADH ⇌ dihydrolipoate + NAD+  (cytosol)
   Genes: DLD
Subsystem: Lipoic acid metabolism

1. MAR03056
   10 CoA + 10 H2O + 10 NAD+ + 10 O2 + tricosanoyl-CoA → 10 acetyl-CoA + 10 H+ + 10 H2O2 + 10 NADH + propanoyl-CoA  (peroxisome)
   Evidence: PMID 16756494
Subsystem: Beta oxidation of odd-chain fatty acids (peroxisomal)

1. Carbon-Dioxide:Ammonia Ligase (ADP-Forming, Carbamate-Phosphorylating), EC 6.3.4.16
   2 ATP + CO2 + H2O + NH4+ → 2 ADP + carbamoyl-phosphate + 3 H+ + Pi  (mitochondria)
   Genes: CPS1
   Evidence: PMID 15897806, 175068, 2893372, 3886433, 4347313, 7248316 Closed in the default model.
2. RE0691C
   4-aminobutanal ⇌ 1-pyrroline + H2O  (cytosol)
   Evidence: PMID 10047787, 7040832
Subsystem: Urea cycle

1. RE2898C, EC 1.1.1.188
   monodehydroascorbate → dehydroascorbic acid + H+  (cytosol)
   Evidence: PMID 11160563
Subsystem: Vitamin C metabolism

1. FAD Diphosphatase
   FAD + H2O → AMP + 2 H+ + FMN  (extracellular)
   Genes: ENPP1 Closed in the default model.
Subsystem: Vitamin B2 metabolism

1. Lysosomal Acid Phosphorylase (CoA)
   H2O + CoA → Pi + dephospho-CoA  (extracellular) Closed in the default model.
Subsystem: CoA catabolism

1. Benzoyl Coenzyme A Formation
   ATP + CoA + benzoate → AMP + PPi + Benzoyl Coenzyme A  (mitochondria)
   Evidence: PMID 20849615, 23342949 Closed in the default model.
2. Hippurate (Benzoylglycinate) Formation
   glycine + Benzoyl Coenzyme A → CoA + H+ + hippurate  (mitochondria)
   Evidence: PMID 20849615, 23342949 Closed in the default model.
Subsystem: Hippurate metabolism